Alanine, aspartate and glutamate metabolism - Bacillus subtilis subsp. subtilis BSP1
KEGG pathway bsl00250
Organism: Bacillus subtilis subsp. subtilis BSP1 (Prokaryotes > Bacteria > Bacilli > Bacillus)
Projected from a reference pathway through KEGG orthologs, so not all of it need apply to this organism.
Class: Metabolism > Amino acid metabolism

## GABA (gamma-Aminobutyrate) shunt (module M00027, partly present)
(1) L-Glutamate => 4-Aminobutanoate. Reaction R00261. No gene is listed for this step.
(2) 4-Aminobutanoate <=> Succinate semialdehyde. 4-Aminobutanoate + 2-Oxoglutarate <=> Succinate semialdehyde + L-Glutamate (R01648, EC 2.6.1.19). Catalysed by 4-aminobutyrate aminotransferase / (S)-3-amino-2-methylpropionate transaminase / 5-aminovalerate transaminase: A7A1_3088.
(3) Succinate semialdehyde => Succinate. Succinate semialdehyde + NAD+ + H2O <=> Succinate + NADH + H+ (R00713, EC 1.2.1.16). Catalysed by succinate-semialdehyde dehydrogenase / glutarate-semialdehyde dehydrogenase: A7A1_3087. Alternatively: Succinate semialdehyde + NADP+ + H2O <=> Succinate + NADPH + H+ (R00714, EC 1.2.1.16, 1.2.1.79). Catalysed by succinate-semialdehyde dehydrogenase / glutarate-semialdehyde dehydrogenase: A7A1_3087.

## Further reactions
* L-Glutamate <=> Ammonia + 2-Oxoglutarate. L-Glutamate + NAD+ + H2O <=> 2-Oxoglutarate + Ammonia + NADH + H+ (R00243, EC 1.4.1.2). Catalysed by glutamate dehydrogenase: A7A1_0198, A7A1_2985.
* L-Glutamate <=> Ammonia + 2-Oxoglutarate. L-Glutamate + NADP+ + H2O <=> 2-Oxoglutarate + Ammonia + NADPH + H+ (R00248, EC 1.4.1.13). Catalysed by glutamate synthase (NADPH) large chain: A7A1_2427; glutamate synthase (NADPH) small chain: A7A1_2426.
* L-Glutamine + 2-Oxoglutarate => L-Glutamate. 2 L-Glutamate + NADP+ <=> L-Glutamine + 2-Oxoglutarate + NADPH + H+ (R00114, EC 1.4.1.13). Catalysed by glutamate synthase (NADPH) large chain: A7A1_2427; glutamate synthase (NADPH) small chain: A7A1_2426.
* L-Glutamate => L-Glutamine. ATP + L-Glutamate + Ammonia <=> ADP + Orthophosphate + L-Glutamine (R00253, EC 6.3.1.2). Catalysed by glutamine synthetase: A7A1_3335.
* L-Glutamine => Ammonia + L-Glutamate. L-Glutamine + H2O <=> L-Glutamate + Ammonia (R00256, EC 3.5.1.2, 6.3.5.5). Catalysed by glutaminase: A7A1_0544, A7A1_3239; carbamoyl-phosphate synthase large subunit: A7A1_0473, A7A1_0941; carbamoyl-phosphate synthase small subunit: A7A1_0474, A7A1_0940; phosphoribosylformylglycinamidine synthase subunit PurQ / glutaminase: A7A1_3112.
* L-Glutamine => Carbamoyl phosphate. 2 ATP + L-Glutamine + HCO3- + H2O <=> 2 ADP + Orthophosphate + L-Glutamate + Carbamoyl phosphate (R00575, EC 6.3.5.5). Catalysed by carbamoyl-phosphate synthase large subunit: A7A1_0473, A7A1_0941; carbamoyl-phosphate synthase small subunit: A7A1_0474, A7A1_0940.
* 2-Oxoglutaramate => 2-Oxoglutarate. 2-Oxoglutaramate + H2O <=> 2-Oxoglutarate + Ammonia (R00269, EC 3.5.1.3). Catalysed by omega-amidase: A7A1_1501.
* L-Glutamine => D-Glucosamine 6-phosphate. L-Glutamine + D-Fructose 6-phosphate <=> L-Glutamate + D-Glucosamine 6-phosphate (R00768, EC 2.6.1.16). Catalysed by glutamine---fructose-6-phosphate transaminase (isomerizing): A7A1_3304.
* L-Glutamine => 5-Phosphoribosylamine. 5-Phosphoribosylamine + Diphosphate + L-Glutamate <=> L-Glutamine + 5-Phospho-alpha-D-ribose 1-diphosphate + H2O (R01072, EC 2.4.2.14). Catalysed by amidophosphoribosyltransferase: A7A1_3114.
* (S)-1-Pyrroline-5-carboxylate <=> L-Glutamate. (S)-1-Pyrroline-5-carboxylate + NAD+ + 2 H2O <=> L-Glutamate + NADH + H+ (R00707, EC 1.2.1.88). Catalysed by 1-pyrroline-5-carboxylate dehydrogenase: A7A1_0197, A7A1_1877.
* (S)-1-Pyrroline-5-carboxylate <=> L-Glutamate. (S)-1-Pyrroline-5-carboxylate + NADP+ + 2 H2O <=> L-Glutamate + NADPH + H+ (R00708, EC 1.2.1.88). Catalysed by 1-pyrroline-5-carboxylate dehydrogenase: A7A1_0197, A7A1_1877.
* Pyruvate => L-Alanine. L-Alanine + NAD+ + H2O <=> Pyruvate + Ammonia + NADH + H+ (R00396, EC 1.4.1.1). Catalysed by alanine dehydrogenase: A7A1_2305.
* 2-Oxosuccinamate => Oxaloacetate. 2-Oxosuccinamate + H2O <=> Oxaloacetate + Ammonia (R00348, EC 3.5.1.3). Catalysed by omega-amidase: A7A1_1501.
* L-Aspartate <=> Oxaloacetate. L-Aspartate + 2-Oxoglutarate <=> Oxaloacetate + L-Glutamate (R00355, EC 2.6.1.1). Catalysed by aspartate aminotransferase: A7A1_2926; aspartate aminotransferase: A7A1_3770.
* L-Aspartate => Oxaloacetate. L-Aspartate + H2O + Oxygen <=> Oxaloacetate + Ammonia + Hydrogen peroxide (R00357, EC 1.4.3.16, 1.4.3.2). Catalysed by L-aspartate oxidase: A7A1_0428; L-amino-acid oxidase: A7A1_2773.
* L-Asparagine => L-Aspartate. L-Asparagine + H2O <=> L-Aspartate + Ammonia (R00485, EC 3.5.1.1). Catalysed by L-asparaginase: A7A1_1929, A7A1_3052.
* L-Aspartate => Fumarate. L-Aspartate <=> Fumarate + Ammonia (R00490, EC 4.3.1.1). Catalysed by aspartate ammonia-lyase: A7A1_3051.
* L-Aspartate <=> L-Asparagine. ATP + L-Aspartate + L-Glutamine + H2O <=> AMP + Diphosphate + L-Asparagine + L-Glutamate (R00578, EC 6.3.5.4). Catalysed by asparagine synthase (glutamine-hydrolysing): A7A1_0895, A7A1_2180.
* L-Aspartate => N6-(1,2-Dicarboxyethyl)-AMP. GTP + IMP + L-Aspartate <=> GDP + Orthophosphate + N6-(1,2-Dicarboxyethyl)-AMP (R01135, EC 6.3.4.4). Catalysed by adenylosuccinate synthase: A7A1_1239.
* N6-(1,2-Dicarboxyethyl)-AMP => Fumarate. N6-(1,2-Dicarboxyethyl)-AMP <=> Fumarate + AMP (R01083, EC 4.3.2.2). Catalysed by adenylosuccinate lyase: A7A1_3109.
* L-Aspartate => N-Carbamoyl-L-aspartate. Carbamoyl phosphate + L-Aspartate <=> Orthophosphate + N-Carbamoyl-L-aspartate (R01397, EC 2.1.3.2). Catalysed by aspartate carbamoyltransferase catalytic subunit: A7A1_0476.
* L-Aspartate => N-(L-Arginino)succinate. ATP + L-Citrulline + L-Aspartate <=> AMP + Diphosphate + N-(L-Arginino)succinate (R01954, EC 6.3.4.5). Catalysed by argininosuccinate synthase: A7A1_0735.
* N-(L-Arginino)succinate => Fumarate. N-(L-Arginino)succinate <=> Fumarate + L-Arginine (R01086, EC 4.3.2.1). Catalysed by argininosuccinate lyase: A7A1_0736.
